One subsystem of SRR22360839_bin.5 (ParkinsonLab/Chicken_microbiome), a genome-scale metabolic model of an organism or community that the file does not name: 4 reactions and 2 genes.

1. UDP-N-acetyl-D-glucosamine 2-epimerase, EC 5.1.3.14
   H2O + UDP-N-acetylglucosamine → UDP + N-Acetyl-D-mannosamine  (cytosol)
   Genes: k141_51680_8194_7115

2. UDP-N-acetyl-D-glucosamine 2-epimerase, EC 5.1.3.14
   UDP-N-acetylglucosamine ⇌ UDP-N-acetyl-D-mannosamine  (cytosol)
   Genes: k141_51680_8194_7115

3. N-acetyl-D-mannosamine N-acetylmannosaminohydrolase, EC 5.1.3.14
   H2O + UDP-N-acetyl-D-mannosamine → UDP + N-Acetyl-D-mannosamine  (cytosol)
   Genes: k141_51680_8194_7115

4. UDP-N-acetyl-D-glucosamine:undecaprenyl-phosphate N-acetyl-D-glucosamine phosphotransferase, EC 2.7.8.33
   UDP-N-acetylglucosamine + Undecaprenylphosphate ⇌ UMP + Undecaprenyl diphospho N-acetyl-glucosamine  (cytosol)
   Genes: k141_108459_2681_1617

Genes: k141_51680_8194_7115, k141_108459_2681_1617

Subsystem: poly(glycerol phosphate) wall teichoic acid biosynthesis